One subsystem of AGORA2 Staphylococcus aureus subsp aureus CIG1242, a genome-scale metabolic model of Staphylococcus aureus subsp aureus CIG1242, version 2.01: 5 reactions and 6 genes.

1. Hydroxymethylglutaryl CoA synthase, EC 2.3.3.10
   CoA + H+ + Hydroxymethylglutaryl-CoA <=> Acetoacetyl-CoA + Acetyl-CoA + H2O  (cytosol)
   Genes: DH55_RS18240 or DH55_RS19450

2. Mevalonate Kinase (ATP) Cytosol
   ATP + (R)-mevalonate => (R)-5-phosphonatomevalonate(3-) + ADP + H+  (cytosol)
   Genes: DH55_RS06770

3. Phosphomevalonate Kinase, Cytosol
   (R)-5-phosphonatomevalonate(3-) + ATP => (R)-5-Diphosphomevalonate + ADP  (cytosol)
   Genes: DH55_RS06780

4. Diphosphomevalonate Decarboxylase, Cytosol
   (R)-5-Diphosphomevalonate + ATP => ADP + CO2 + Isopentenyl diphosphate + phosphate  (cytosol)
   Genes: DH55_RS06775

5. Isopentenyl-Diphosphate D-Isomerase, EC 5.3.3.2
   Isopentenyl diphosphate <=> Dimethylallyl diphosphate  (cytosol)
   Genes: DH55_RS16520

Subsystem: Squalene and cholesterol synthesis